AGORA2 Staphylococcus epidermidis NIHLM008: genome-scale metabolic model of Staphylococcus epidermidis NIHLM008 (version 2.01)
AGORA2 reconstructs the metabolism of human-associated microbes: drafts from KBase/ModelSEED refined with the DEMETER pipeline (Heinken et al. 2023, PMID 36658342).

The model has 1691 reactions, 1597 metabolites and 1148 genes. Metabolites by compartment: cytosol 1418, extracellular space 179.

Subsystems (reactions, genes):
- Exchange/demand reaction: 196, 122
- Glycerophospholipid metabolism: 179, 70
- Transport, extracellular: 176, 134
- Fatty acid synthesis: 120, 13
- Cell wall biosynthesis: 83, 49
- Nucleotide interconversion: 67, 50
- Valine, leucine, and isoleucine metabolism: 37, 32
- Arginine and proline metabolism: 36, 57
- Xenobiotics metabolism: 33, 35
- Glycolysis/gluconeogenesis: 31, 55
- Folate metabolism: 29, 28
- Pyruvate metabolism: 29, 51
- Ubiquinone and other terpenoid-quinone biosynthesis: 25, 12
- Methionine and cysteine metabolism: 24, 31
- Pyrimidine synthesis: 23, 16
- Citric acid cycle: 22, 30
- Fatty acid oxidation: 22, 16
- Glycine, serine, alanine, and threonine metabolism: 22, 32
- Pentose phosphate pathway: 22, 32
- Reactions with no subsystem: 19, 29
- Peptide metabolism: 18, 4
- Miscellaneous: 16, 31
- Flavonoid, isoflavonoid, and polyphenol metabolism: 16, 17
- Fructose and mannose metabolism: 14, 26
- Pyrimidine catabolism: 13, 13
- Tryptophan metabolism: 13, 20
- Histidine metabolism: 13, 19
- Phenylalanine metabolism: 13, 14
- Thiamine metabolism: 13, 25
- Lysine metabolism: 12, 17
- CoA synthesis: 12, 15
- Purine catabolism: 12, 14
- Glutamate metabolism: 12, 16
- Vitamin B2 metabolism: 12, 14
- Starch and sucrose metabolism: 12, 5
- NAD metabolism: 12, 11
- Vitamin B12 metabolism: 11, 7
- Aminosugar metabolism: 11, 17
- Purine synthesis: 11, 13
- Alanine and aspartate metabolism: 11, 9
- Propanoate metabolism: 10, 17
- Glutathione metabolism: 10, 11
- Biotin metabolism: 10, 12
- Terpenoid backbone biosynthesis: 10, 9
- Heme synthesis: 10, 10
- Pentose and glucuronate interconversions: 9, 13
- Beta-alanine metabolism: 9, 16
- Urea cycle: 9, 15
- Sulfur metabolism: 8, 16
- Vitamin B6 metabolism: 7, 10
- Tyrosine metabolism: 7, 15
- Drug metabolism: 7, 4
- Squalene and cholesterol synthesis: 7, 16
- Glyoxylate and dicarboxylate metabolism: 6, 12
- Butanoate metabolism: 6, 10
- Galactose metabolism: 6, 10
- Inositol phosphate metabolism: 6, 5
- Nucleotide salvage pathway: 4, 7
- Sphingolipid metabolism: 4, 5
- Phenylpropanoid biosynthesis: 4, 2
- Cholesterol metabolism: 4, 4
- O-glycan degradation: 4, 1
- Vitamin A metabolism: 4, 9
- Selenoamino acid metabolism: 4, 7
- Unassigned: 4, 7
- Nucleotide sugar metabolism: 3, 5
- Tetrahydrobiopterin metabolism: 3, 3
- Bile acid metabolism: 3, 6
- Fatty acid biosynthesis: 3, 3
- Naphthalene degradation: 3, 1
- ROS detoxification: 3, 8
- Polycyclic aromatic hydrocarbon degradation: 2, 1
- Benzoate degradation: 2, 2
- Zeatin biosynthesis: 2, 2
- D-Arginine and D-ornithine metabolism: 2, 1
- Toluene degradation: 2, 4
- Aminobenzoate degradation: 2, 4
- Methane metabolism: 2, 2
- Plant polysaccharide degradation: 2, 2
- N-glycan degradation: 2, 1
- Atrazine degradation: 2, 3
- C5-branched dibasic acid metabolism: 2, 4
- Oxidative phosphorylation: 2, 6
- tRNA Charging: 2, 3
- Geraniol degradation: 2, 5
- Bile acid synthesis: 2, 7
- Taurine and hypotaurine metabolism: 2, 3
- Histone phosphorylation: 2, 4
- Limonene and pinene degradation: 2, 2
- Nitrogen metabolism: 2, 1
- Isoquinoline alkaloid biosynthesis: 2, 3
- Others: 2, 4
- Indole alkaloid biosynthesis: 1, 1
- Steroid metabolism: 1, 3
- Nicotine degradation: 1, 1
- Arachidonic acid metabolism: 1, 2
- Ubiquinone synthesis: 1, 1
- Biosynthesis of siderophore group nonribosomal peptides: 1, 1
- Lipopolysaccharide biosynthesis: 1, 2
- Primary amine metabolism: 1, 1
- Cyanoamino acid metabolism: 1, 4
- Lipoate metabolism: 1, 1